Universal-model-MNXref-balanced (pwendering/COMMIT): Reactions with no subsystem (part 20 of 79)
Organism: an organism or community that the file does not name
21233 reactions.

- H2O2 + (S)-2-hydroxypropylphosphonate <-> 2 H2O + (1R,2S)-epoxypropylphosphonate in the cytosol. MNXR112355_c, no gene assigned.
- bacillithiol-fosfomycin <-> (1R,2S)-epoxypropylphosphonate + bacillithiol in the cytosol. MNXR119793_c, no gene assigned.
- H2O2 + (1R,2S)-epoxypropylphosphonate <-> (S)-2-hydroxypropylphosphonate + O2 in the cytosol. MNXR134519_c, no gene assigned.
- methyl(III)cobalamin + S-adenosyl-L-methionine + 2-hydroxyethylphosphonate <-> (S)-2-hydroxypropylphosphonate + 5'-deoxyadenosine + L-methionine + cob(III)alamin in the cytosol. MNXR122582_c, no gene assigned.
- S-adenosyl-L-methionine + 2-hydroxyethylphosphonate + e(-) + Methylcobalamin <-> (S)-2-hydroxypropylphosphonate + 5'-deoxyadenosine + L-methionine + Vitamin B12r in the cytosol. MNXR137915_c, no gene assigned.
- S-adenosyl-L-methionine + N-acetyl-demethyl-L-phosphinothricin + e(-) + Methylcobalamin <-> 2 H(+) + N-acetylphosphinothricin + 5'-deoxyadenosine + L-methionine + cob(II)alamin in the cytosol. MNXR112365_c, no gene assigned.
- acetate + L-2-amino-4-(hydroxymethylphosphinoyl)butanoic acid <-> H2O + N-acetylphosphinothricin in the cytosol. MNXR112366_c, no gene assigned.
- H(+) + CoA + N-acetylphosphinothricin <-> acetyl-CoA + L-2-amino-4-(hydroxymethylphosphinoyl)butanoic acid in the cytosol. MNXR112429_c, no gene assigned.
- H(+) + CoA + N(6)-acetyl-L-lysine <-> acetyl-CoA + L-lysine in the cytosol. MNXR106539_c, no gene assigned.
- (S)-malyl-CoA <-> acetyl-CoA + glyoxylate in the cytosol. MNXR106546_c, no gene assigned.
- acetyl-CoA + malonate <-> acetate + malonyl-CoA in the cytosol. MNXR106664_c, no gene assigned.
- diphosphate + acetate <-> acetyl phosphate + phosphate in the cytosol. MNXR106471_c, no gene assigned.
- CO2 + H2O2 + acetyl phosphate <-> H(+) + pyruvate + O2 + phosphate in the cytosol. MNXR106431_c, no gene assigned.
- NH4(+) + pyruvate + indole <-> H2O + L-tryptophan in the cytosol. MNXR104941_c, no gene assigned.
- CO2 + tryptamine <-> H(+) + L-tryptophan in the cytosol. MNXR101250_c, no gene assigned.
- D-mannose + L-tryptophan <-> H2O + 1-(1,2,3,4,5-pentahydroxypent-1-yl)-1,2,3,4-tetrahydro-beta-carboline-3-carboxylate in the cytosol. MNXR103684_c, no gene assigned.
- N-formyl-L-kynurenine zwitterion <-> O2 + L-tryptophan in the cytosol. MNXR104944_c, no gene assigned.
- NH4(+) + H2O2 + indole-3-pyruvate <-> H2O + O2 + L-tryptophan in the cytosol. MNXR104945_c, no gene assigned.
- H2O + L-tryptophan <-> indole + L-serine in the cytosol. MNXR104946_c, no gene assigned.
- indole + O2 <-> 2-formylphenylformamide in the cytosol. MNXR107449_c, no gene assigned.
- H(+) + O-aminobenzaldehyde + formate <-> H2O + 2-formylphenylformamide in the cytosol. MNXR119201_c, no gene assigned.
- indolin-2-one + H2O + NADP(+) <-> H(+) + indole + O2 + NADPH in the cytosol. MNXR111052_c, no gene assigned.
- CO2 + indole <-> H(+) + indole-3-carboxylate in the cytosol. MNXR112910_c, no gene assigned.
- 2 H(+) + Reduced 2,6-Dichlorophenolindophenol + indole-3-carboxylate <-> H2O + 2,6-dichloroindophenol + indole-3-carbaldehyde in the cytosol. MNXR131021_c, no gene assigned.
- H(+) + (1R,4S)-1-hydroxylimonen-2-one + Reduced 2,6-Dichlorophenolindophenol <-> (1R,2R,4S)-limonene-1,2-diol + 2,6-dichloroindophenol in the cytosol. MNXR122804_c, no gene assigned.
- (1R,2R,4S)-limonene-1,2-diol <-> H2O + (4S)-Limonene-1,2-epoxide in the cytosol. MNXR112815_c, no gene assigned.
- H(+) + NADH + O2 + (4R)-limonene <-> H2O + (4S)-Limonene-1,2-epoxide + NAD(+) in the cytosol. MNXR112813_c, no gene assigned.
- H(+) + O2 + NADPH + (4R)-limonene <-> H2O + NADP(+) + (4S)-Limonene-1,2-epoxide in the cytosol. MNXR112817_c, no gene assigned.
- 5,6-epoxy-13-cis-retinoate + H2O + NADP(+) <-> H(+) + O2 + 13 cis retn + NADPH in the cytosol. MNXR103639_c, no gene assigned.
- 9-cis-4-oxo-13,14-dihydro-retinoate + NADP(+) <-> H(+) + 4-oxo-9-cis-retinoate + NADPH in the cytosol. MNXR103642_c, no gene assigned.
- 13'-hydroxy-gama-tocopherol + H2O + NADP(+) <-> H(+) + gamma-tocopherol + O2 + NADPH in the cytosol. MNXR103661_c, no gene assigned.
- 5-nitro-gama-tocopherol + H2O <-> H(+) + gamma-tocopherol + peroxynitrite in the cytosol. MNXR103760_c, no gene assigned.
- gamma-tocopherol <-> 2,3-dimethyl-6-phytylbenzene-1,4-diol in the cytosol. MNXR104748_c, no gene assigned.
- 13-hydroxy-gamma-tocopherol + H2O + NADP(+) <-> H(+) + gamma-tocopherol + O2 + NADPH in the cytosol. MNXR128278_c, no gene assigned.
- CO2 + peroxynitrite <-> nitrosoperoxycarbonate(1-) in the cytosol. MNXR103696_c, no gene assigned.
- nitric oxide + superoxide <-> peroxynitrite in the cytosol. MNXR129205_c, no gene assigned.
- H(+) + 2 O2 + 2 NADPH + 13-hydroxy-alpha-tocopherol <-> 3 H2O + 13'-carboxy-alpha-tocopherol + 2 NADP(+) in the cytosol. MNXR103662_c, no gene assigned.
- H(+) + (+)-alpha-tocopherol + O2 + NADPH <-> H2O + NADP(+) + 13-hydroxy-alpha-tocopherol in the cytosol. MNXR103665_c, no gene assigned.
- 13'-carboxy-gama-tocopherol + 3 H2O + 2 NADP(+) <-> H(+) + 13'-hydroxy-gama-tocopherol + 2 O2 + 2 NADPH in the cytosol. MNXR103666_c, no gene assigned.
- H(+) + O2 + diazepam + NADPH <-> H2O + NADP(+) + formaldehyde + nordazepam in the cytosol. MNXR103683_c, no gene assigned.
- Arabino-3-hexulose-6-P <-> 2 H(+) + D-ribulose 5-phosphate + formaldehyde in the cytosol. MNXR104115_c, no gene assigned.
- D-arabinose 5-phosphate <-> D-ribulose 5-phosphate in the cytosol. MNXR95132_c, no gene assigned.
- D-ribulose 5-phosphate + ATP <-> H(+) + D-ribulose 1,5-bisphosphate + ADP in the cytosol. MNXR103217_c, no gene assigned.
- D-ribulose 1,5-bisphosphate + O2 <-> 2 H(+) + 3-phospho-D-glycerate + 2-phosphoglycolate in the cytosol. MNXR103428_c, no gene assigned.
- D-glycerate + ATP <-> H(+) + 3-phospho-D-glycerate + ADP in the cytosol. MNXR100328_c, no gene assigned.
- 3-phospho-D-glycerate <-> 2-phospho-D-glycerate in the cytosol. MNXR102547_c, no gene assigned.
- D-glycerate + ATP <-> H(+) + 2-phospho-D-glycerate + ADP in the cytosol. MNXR100329_c, no gene assigned.
- D-glycerate + phosphate <-> H2O + 2-phospho-D-glycerate in the cytosol. MNXR107152_c, no gene assigned.
- H(+) + ADP + 2,3-bisphospho-D-glycerate <-> 2-phospho-D-glycerate + ATP in the cytosol. MNXR107651_c, no gene assigned.
- 2-phospho-D-glycerate + phosphate <-> H2O + 2,3-bisphospho-D-glycerate in the cytosol. MNXR112951_c, no gene assigned.
- H(+) + ATP + 2,3-bisphospho-D-glycerate <-> cyclic 2,3-bisphospho-D-glycerate + ADP + phosphate in the cytosol. MNXR108083_c, no gene assigned.
- 2 H(+) + 2,3-bisphospho-D-glycerate <-> H2O + cyclic 2,3-bisphospho-D-glycerate in the cytosol. MNXR136679_c, no gene assigned.
- 3-phospho-D-glycerate + phosphate <-> H2O + 2,3-bisphospho-D-glycerate in the cytosol. MNXR126095_c, no gene assigned.
- 3-phosphoglyceric acid + phosphate <-> H2O + 2,3-bisphospho-D-glycerate in the cytosol. MNXR132640_c, no gene assigned.
- H(+) + 2,3-bisphospho-D-glycerate <-> Glyceric acid 1,3-biphosphate in the cytosol. MNXR144430_c, no gene assigned.
- H(+) + NADPH + Glyceric acid 1,3-biphosphate <-> NADP(+) + D-glyceraldehyde 3-phosphate + phosphate in the cytosol. MNXR142397_c, no gene assigned.
- H(+) + 2 Adrenochrome o-semiquinone + NADP(+) <-> 2 Adrenochrome + NADPH in the cytosol. MNXR103689_c, no gene assigned.
- 5-S-glutathionyl-adrenochrome hydroquinone <-> Adrenochrome + glutathione in the cytosol. MNXR103691_c, no gene assigned.
- 4-hydroxyestrone-2-S-glutathione <-> estra-1,5(10)-diene-3,4,17-trione + glutathione in the cytosol. MNXR103550_c, no gene assigned.
- Dopaqn + glutathione <-> 5-S-glutathionyl-L-DOPA in the cytosol. MNXR103572_c, no gene assigned.
- 5-S-glutathionyl-dopamine <-> glutathione + dopaminoquinone in the cytosol. MNXR103648_c, no gene assigned.
- dopamine + H2O2 <-> 2 H2O + dopaminoquinone in the cytosol. MNXR103787_c, no gene assigned.
- 2 dopamine + O2 <-> 2 H2O + 2 dopaminoquinone in the cytosol. MNXR112326_c, no gene assigned.
- H(+) + leukoaminochrome <-> dopaminoquinone in the cytosol. MNXR112327_c, no gene assigned.
- 5-S-cysteinyl dopamine <-> L-cysteine + dopaminoquinone in the cytosol. MNXR116950_c, no gene assigned.
- glutathione disulfide + 2 L-cysteine <-> 2 glutathione + cystine zwitterion in the cytosol. MNXR106828_c, no gene assigned.
- 2-hydroxyestrone-4-S-glutathione <-> estra-1(10),4-diene-2,3,17-trione + glutathione in the cytosol. MNXR103651_c, no gene assigned.
- 5-S-glutathionyl-noradrenochrome hydroquinone <-> glutathione + Noradrenochrome in the cytosol. MNXR103692_c, no gene assigned.
- L dpchrm + glutathione <-> 5-S-glutathionyl-dopachrome hydroquinone in the cytosol. MNXR103693_c, no gene assigned.
- 9-deoxy-delta12-PGD2 + glutathione <-> S-(9-deoxy-delta12-PGD2)-glutathione in the cytosol. MNXR103950_c, no gene assigned.
- H(+) + NADPH + S-(9-deoxy-delta12-PGD2)-glutathione <-> NADP(+) + S-(11-hydroxy-9-deoxy-delta12-PGD2)-glutathione in the cytosol. MNXR103955_c, no gene assigned.
- H(+) + NADP(+) + 2 Noradrenochrome o-semiquinone <-> NADPH + 2 Noradrenochrome in the cytosol. MNXR103690_c, no gene assigned.
- H(+) + Xoltri27 + 2 O2 + 2 NADPH <-> 3 H2O + 2 NADP(+) + 3beta,7alpha-Dihydroxy-5-cholestenoate in the cytosol. MNXR103705_c, no gene assigned.
- 5beta-cholestane-3alpha,7alpha,12alpha,24S,25-pentol + NADP(+) <-> H(+) + 3alpha,7alpha,12alpha,25-tetrahydroxy-5beta-cholestane-24-one + NADPH in the cytosol. MNXR103706_c, no gene assigned.
- H(+) + O2 + NADPH + lithocholate <-> H2O + NADP(+) + deoxycholate in the cytosol. MNXR103708_c, no gene assigned.
- diphosphate + AMP + deoxycholoyl-CoA <-> CoA + ATP + deoxycholate in the cytosol. MNXR103707_c, no gene assigned.
- glycine + deoxycholate <-> H2O + glycodeoxycholate in the cytosol. MNXR108918_c, no gene assigned.
- H(+) + CoA + glycodeoxycholate <-> glycine + deoxycholoyl-CoA in the cytosol. MNXR130784_c, no gene assigned.
- L-threonine <-> glycine + acetaldehyde in the cytosol. MNXR104833_c, no gene assigned.
- H(+) + NADH + NH4(+) + glyoxylate <-> H2O + glycine + NAD(+) in the cytosol. MNXR106492_c, no gene assigned.
- H(+) + NADH + pyruvate + glycine <-> H2O + N-(carboxylatomethyl)-D-alanine + NAD(+) in the cytosol. MNXR106493_c, no gene assigned.
- 4-phospho-D-erythronate + NAD(+) <-> H(+) + NADH + (R)-3-hydroxy-2-oxo-4-phosphonooxybutanoate in the cytosol. MNXR102495_c, no gene assigned.
- (3R,5S)-1-pyrroline-3-hydroxy-5-carboxylate + 2 H2O + NAD(+) <-> H(+) + NADH + erythro-4-hydroxy-L-glutamate in the cytosol. MNXR102616_c, no gene assigned.
- (3R,5S)-1-pyrroline-3-hydroxy-5-carboxylate + 2 H2O + NADP(+) <-> H(+) + NADPH + erythro-4-hydroxy-L-glutamate in the cytosol. MNXR105368_c, no gene assigned.
- 3-(cis-5,6-dihydroxycyclohexa-1,3-dienyl)propanoate + NAD(+) <-> H(+) + NADH + 3-phenylpropanoate + O2 in the cytosol. MNXR103134_c, no gene assigned.
- 3-phenylpropanoate + NAD(+) <-> H(+) + NADH + (E)-cinnamate in the cytosol. MNXR107408_c, no gene assigned.
- H(+) + O2 + (E)-cinnamate + NADPH <-> H2O + NADP(+) + trans-4-coumarate in the cytosol. MNXR107409_c, no gene assigned.
- 2 H(+) + NADH + 4-hydroxybenzoate + acetate <-> 2 H2O + trans-4-coumarate + NAD(+) in the cytosol. MNXR106914_c, no gene assigned.
- CO2 + 4-hydroxystyrene <-> H(+) + trans-4-coumarate in the cytosol. MNXR107848_c, no gene assigned.
- H(+) + O2 + trans-4-coumarate + NADPH <-> H2O + NADP(+) + trans-caffeate in the cytosol. MNXR116661_c, no gene assigned.
- H(+) + O2 + (1S)-1,25-dihydroxy-24-oxocalciol + NADPH <-> H2O + NADP(+) + (1S)-1,23,25-trihydroxy-24-oxocalciol in the cytosol. MNXR103763_c, no gene assigned.
- H(+) + O2 + NADPH + LeuktrB4woh <-> H2O + 20,20-dihydroxyleukotriene B4(1-) + NADP(+) in the cytosol. MNXR103768_c, no gene assigned.
- H(+) + 20,20-dihydroxyleukotriene B4(1-) + O2 + NADPH <-> H2O + 20,20,20-trihydroxyleukotriene B4(1-) + NADP(+) in the cytosol. MNXR103769_c, no gene assigned.
- H(+) + H2O + LeuktrB4wcooh <-> 20,20,20-trihydroxyleukotriene B4(1-) in the cytosol. MNXR103770_c, no gene assigned.
- H(+) + O2 + NADPH + 12-oxo-leukotriene B4 <-> H2O + 12-oxo-20-hydroxy-leukotriene B4 + NADP(+) in the cytosol. MNXR103772_c, no gene assigned.
- H(+) + 12-oxo-20-hydroxy-leukotriene B4 + O2 + NADPH <-> H2O + 12-oxo-20-dihydroxy-leukotriene B4 + NADP(+) in the cytosol. MNXR103773_c, no gene assigned.
- H(+) + 12-oxo-20-dihydroxy-leukotriene B4 + O2 + NADPH <-> H2O + 12-oxo-20-trihydroxy-leukotriene B4 + NADP(+) in the cytosol. MNXR103774_c, no gene assigned.
- H(+) + H2O + 12-oxo-20-carboxy-leukotriene B4 <-> 12-oxo-20-trihydroxy-leukotriene B4 in the cytosol. MNXR103776_c, no gene assigned.
- H(+) + Trans-2-cis,cis,cis-8,11,14-eicosatetraenoyl-CoA + NADPH <-> NADP(+) + Dlnlcgcoa in the cytosol. MNXR103789_c, no gene assigned.
- diphosphate + AMP + Dlnlcgcoa <-> CoA + Dlnlcg + ATP in the cytosol. MNXR99182_c, no gene assigned.
- CoA + CO2 + 3-oxo-docosa-cis,cis,cis-10,13,16-trienoyl-CoA <-> H(+) + malonyl-CoA + Dlnlcgcoa in the cytosol. MNXR103816_c, no gene assigned.
- CoA + CO2 + 3-keto-eicosa-8,11,14,17-all-cis-tetraenoyl-CoA <-> H(+) + Strdnccoa + malonyl-CoA in the cytosol. MNXR103792_c, no gene assigned.
- CoA + CO2 + 3-oxo-docosa-7,10,13,16,19-all-cis-pentaenoyl-CoA <-> H(+) + Tmndnccoa + malonyl-CoA in the cytosol. MNXR103797_c, no gene assigned.
- CoA + CO2 + 3-oxo-all-cis-6,9,12,15,18-tetracosapentaenoyl-CoA <-> H(+) + malonyl-CoA + Clpndcoa in the cytosol. MNXR103801_c, no gene assigned.
- CoA + CO2 + 3-oxo-docosa-7,10,13,16-all-cis-tetraenoyl-CoA <-> H(+) + malonyl-CoA + Arachdcoa in the cytosol. MNXR103807_c, no gene assigned.
- CoA + CO2 + 3-oxo-tetracosa-12,15,18,21-all-cis-tetraenoyl-CoA <-> H(+) + All-cis-10,13,16,19-docosatetraenoyl-CoA + malonyl-CoA in the cytosol. MNXR103825_c, no gene assigned.
- All-cis-10,13,16,19-docosatetraenoyl-CoA + NADP(+) <-> H(+) + Trans,cis,cis,cis,cis-2,10,13,16,19-docosapentaenoyl-CoA + NADPH in the cytosol. MNXR103820_c, no gene assigned.
- 3(S)-hydroxy-docosa-10,13,16,19-all-cis-tetraenoyl-CoA <-> Trans,cis,cis,cis,cis-2,10,13,16,19-docosapentaenoyl-CoA + H2O in the cytosol. MNXR103823_c, no gene assigned.
- CoA + CO2 + 3-oxo-13cis-docosenoyl-CoA <-> H(+) + (11Z)-eicosenoyl-CoA + malonyl-CoA in the cytosol. MNXR103831_c, no gene assigned.
- (11Z)-eicosenoyl-CoA + NADP(+) <-> H(+) + Trans,cis-2,11-eicosadienoyl-CoA + NADPH in the cytosol. MNXR103835_c, no gene assigned.
- 3(S)-hydroxy-11-cis-eicosenoyl-CoA <-> Trans,cis-2,11-eicosadienoyl-CoA + H2O in the cytosol. MNXR103834_c, no gene assigned.
- (11Z)-eicosenoyl-CoA + H2O <-> H(+) + CoA + 11-cis-eicosenoate in the cytosol. MNXR103844_c, no gene assigned.
- (11Z)-eicosenoyl-CoA + H2O <-> H(+) + CoA + (11Z)-eicosenoate in the cytosol. MNXR111758_c, no gene assigned.
- N-(11Z-eicosenoyl)-sphing-4-enine + H2O <-> sphing-4-enine + (11Z)-eicosenoate in the cytosol. MNXR128316_c, no gene assigned.
- a sphingosine ceramide + H2O <-> sphing-4-enine + a fatty acid in the cytosol. MNXR115758_c, no gene assigned.
- H(+) + CoA + N-hexadecanoylsphing-4-enine <-> sphing-4-enine + hexadecanoyl-CoA in the cytosol. MNXR126929_c, no gene assigned.
- H(+) + CoA + N-(octadecanoyl)-sphing-4-enine <-> sphing-4-enine + octadecanoyl-CoA in the cytosol. MNXR126930_c, no gene assigned.
- (15Z)-tetracosenoyl-CoA + sphing-4-enine <-> H(+) + CoA + N-(15Z-tetracosenoyl)sphing-4-enine in the cytosol. MNXR127004_c, no gene assigned.
- sphing-4-enine + (15Z)-tetracosenoate <-> H2O + N-(15Z-tetracosenoyl)sphing-4-enine in the cytosol. MNXR127735_c, no gene assigned.
- H(+) + phosphocholine + N-(15Z-tetracosenoyl)sphing-4-enine <-> H2O + N-(15Z-tetracosenoyl)sphing-4-enine-1-phosphocholine in the cytosol. MNXR128309_c, no gene assigned.
- tetracosanoyl-CoA + sphing-4-enine <-> H(+) + CoA + N-(tetracosanoyl)-sphing-4-enine in the cytosol. MNXR127005_c, no gene assigned.
- sphing-4-enine + tetracosanoate <-> H2O + N-(tetracosanoyl)-sphing-4-enine in the cytosol. MNXR127739_c, no gene assigned.
- H(+) + phosphocholine + N-(tetracosanoyl)-sphing-4-enine <-> H2O + N-(tetracosanoyl)-sphing-4-enine-1-phosphocholine in the cytosol. MNXR128310_c, no gene assigned.
- tetracosenoyl-CoA + sphing-4-enine <-> H(+) + CoA + N-(tetracosenoyl)-sphing-4-enine in the cytosol. MNXR127007_c, no gene assigned.
- hexadecanoate + sphing-4-enine <-> H2O + N-hexadecanoylsphing-4-enine in the cytosol. MNXR127304_c, no gene assigned.
- H(+) + phosphocholine + N-hexadecanoylsphing-4-enine <-> H2O + N-(hexadecanoyl)-sphing-4-enine-1-phosphocholine in the cytosol. MNXR128370_c, no gene assigned.
- H(+) + N-(hexadecanoyl)-sphing-4-enine-1-phosphate + ADP <-> ATP + N-hexadecanoylsphing-4-enine in the cytosol. MNXR128490_c, no gene assigned.
- sphing-4-enine + eicosanoate <-> H2O + N-eicosanoylsphingosine in the cytosol. MNXR127737_c, no gene assigned.
- eicosanoyl-CoA + sphing-4-enine <-> H(+) + CoA + N-eicosanoylsphingosine in the cytosol. MNXR128302_c, no gene assigned.
- sphing-4-enine + octadecanoate <-> H2O + N-(octadecanoyl)-sphing-4-enine in the cytosol. MNXR127738_c, no gene assigned.
- sphing-4-enine + tetradecanoate <-> H2O + N-tetradecanoylsphing-4-enine in the cytosol. MNXR127740_c, no gene assigned.
- sphing-4-enine + dodecanoate <-> H2O + N-dodecanoylsphing-4-enine in the cytosol. MNXR127741_c, no gene assigned.
- hexanoate + sphing-4-enine <-> H2O + N-(hexanoyl)sphing-4-enine in the cytosol. MNXR127742_c, no gene assigned.
- H(+) + N-hexanoylsphing-4-enine 1-phosphate + ADP <-> ATP + N-(hexanoyl)sphing-4-enine in the cytosol. MNXR128008_c, no gene assigned.
- sphing-4-enine + (9Z)-octadecenoate <-> H2O + N-(9Z-octadecenoyl)-sphing-4-enine in the cytosol. MNXR127743_c, no gene assigned.
- H(+) + 1-O-hexadecyl-sn-glycero-3-phosphocholine + N-(acetyl)-sphing-4-enine <-> sphing-4-enine + 1-O-hexadecyl-2-acetyl-sn-glycero-3-phosphocholine in the cytosol. MNXR127766_c, no gene assigned.
- N-(octanoyl)-sphing-4-enine + H2O <-> sphing-4-enine + octanoate in the cytosol. MNXR128276_c, no gene assigned.
- (5Z,8Z,11Z,14Z)-eicosatetraenoate + sphing-4-enine <-> N-(5Z,8Z,11Z,14Z-eicosatetraenoyl)-sphing-4-enine + H2O in the cytosol. MNXR128315_c, no gene assigned.
- N-Stearoyl-D-sphingosine + H2O <-> sphing-4-enine + octadecanoate in the cytosol. MNXR129585_c, no gene assigned.
- N-Hexanoyl-D-erythro-sphingosine + H2O <-> hexanoate + sphing-4-enine in the cytosol. MNXR129595_c, no gene assigned.
- trihexanoylglycerol + H2O <-> H(+) + 2,3-dihexanoyl-sn-glycerol + hexanoate in the cytosol. MNXR127605_c, no gene assigned.
- hexanoate ester + H2O <-> H(+) + hexanoate + an aliphatic alcohol in the cytosol. MNXR128664_c, no gene assigned.
- H(+) + hexanoate + ethanol <-> H2O + ethyl hexanoate in the cytosol. MNXR129817_c, no gene assigned.
- 2 H(+) + hexanoate + NADPH <-> H2O + NADP(+) + hexanal in the cytosol. MNXR133381_c, no gene assigned.
- H(+) + 2-trans-7,10,13,16,19-all-cis-docosahexaenoyl-CoA + NADPH <-> Clpndcoa + NADP(+) in the cytosol. MNXR103796_c, no gene assigned.
- Clpnd + CoA + ATP <-> diphosphate + AMP + Clpndcoa in the cytosol. MNXR99189_c, no gene assigned.
- 3(S)-hydroxy-docosa-7,10,13,16,19-all-cis-pentaenoyl-CoA + NADP(+) <-> H(+) + 3-oxo-docosa-7,10,13,16,19-all-cis-pentaenoyl-CoA + NADPH in the cytosol. MNXR103798_c, no gene assigned.
- Tetracosa-9,12,15,18,21-all-cis-pentaenoyl-CoA + NADP(+) <-> H(+) + 2-trans-9,12,15,18,21-all-cis-tetracosahexaenoyl-CoA + NADPH in the cytosol. MNXR103800_c, no gene assigned.
- 2-trans-9,12,15,18,21-all-cis-tetracosahexaenoyl-CoA + H2O <-> 3(S)-hydroxy-tetracosa-9,12,15,18,21-all-cis-pentaenoyl-CoA in the cytosol. MNXR103803_c, no gene assigned.
- 3(S)-hydroxy-tetracosa-9,12,15,18,21-all-cis-pentaenoyl-CoA + NADP(+) <-> H(+) + 3-oxo-all-cis-6,9,12,15,18-tetracosapentaenoyl-CoA + NADPH in the cytosol. MNXR103802_c, no gene assigned.
- H(+) + 4,4-dimethylcholesta-8(9),14-dien-3beta-ol + NADPH <-> NADP(+) + 4,4-dimethyl-5alpha-cholest-8-en-3beta-ol in the cytosol. MNXR103804_c, no gene assigned.
- H(+) + NADPH + 4,4-dimethyl-5alpha-cholesta-8,24-dien-3beta-ol <-> NADP(+) + 4,4-dimethyl-5alpha-cholest-8-en-3beta-ol in the cytosol. MNXR111125_c, no gene assigned.
- H(+) + NADPH + 4,4-dimethyl-8,14-cholestadien-3beta-ol <-> NADP(+) + 4,4-dimethyl-5alpha-cholest-8-en-3beta-ol in the cytosol. MNXR123672_c, no gene assigned.
- 4alpha-hydroxymethyl-4beta-methyl-5alpha-cholest-8-en-3beta-ol + H2O + NADP(+) <-> H(+) + O2 + 4,4-dimethyl-5alpha-cholest-8-en-3beta-ol + NADPH in the cytosol. MNXR128575_c, no gene assigned.
- Cca d3 + H2O + NADP(+) <-> 24,25,26,27-tetranor-23-oxo-hydroxyvitamin D3 + O2 + NADPH in the cytosol. MNXR103805_c, no gene assigned.
- Tetracosa-9,12,15,18-all-cis-tetraenoyl-CoA + NADP(+) <-> H(+) + 2-trans-9,12,15,18-all-cis-tetracosapentaenoyl-CoA + NADPH in the cytosol. MNXR103806_c, no gene assigned.
- 3(S)-hydroxy-tetracosa-12,15,18,21-all-cis-tetraenoyl-CoA <-> 2-trans-9,12,15,18-all-cis-tetracosapentaenoyl-CoA + H2O in the cytosol. MNXR103811_c, no gene assigned.
- 3(S)-hydroxy-docosa-7,10,13,16-all-cis-tetraenoyl-CoA + NADP(+) <-> H(+) + 3-oxo-docosa-7,10,13,16-all-cis-tetraenoyl-CoA + NADPH in the cytosol. MNXR103808_c, no gene assigned.
- 3(S)-hydroxy-tetracosa-12,15,18,21-all-cis-tetraenoyl-CoA + NADP(+) <-> H(+) + 3-oxo-tetracosa-9,12,15,18-all-cis-tetraenoyl-CoA + NADPH in the cytosol. MNXR103810_c, no gene assigned.
- (3S)-hydroxy-eicosa-cis,cis-11,14-dienoyl-CoA + NADP(+) <-> H(+) + 3-oxoeicosa-cis,cis-11,14-dienoyl-CoA + NADPH in the cytosol. MNXR103813_c, no gene assigned.
- Cis,cis-11,14-eicosadienoyl-CoA + NADP(+) <-> H(+) + Trans,cis,cis-2,11,14-eicosatrienoyl-CoA + NADPH in the cytosol. MNXR103815_c, no gene assigned.
- (3S)-hydroxy-eicosa-cis,cis-11,14-dienoyl-CoA <-> Trans,cis,cis-2,11,14-eicosatrienoyl-CoA + H2O in the cytosol. MNXR103814_c, no gene assigned.
- 3(S)-hydroxy-10,13,16-all-cis-docosatrienoyl-CoA + NADP(+) <-> H(+) + 3-oxo-docosa-cis,cis,cis-10,13,16-trienoyl-CoA + NADPH in the cytosol. MNXR103817_c, no gene assigned.
- Cis,cis,cis-10,13,16-docosatrienoyl-CoA + NADP(+) <-> H(+) + Trans,cis,cis,cis-2,10,13,16-docosatetraenoyl-CoA + NADPH in the cytosol. MNXR103819_c, no gene assigned.
- 3(S)-hydroxy-10,13,16-all-cis-docosatrienoyl-CoA <-> Trans,cis,cis,cis-2,10,13,16-docosatetraenoyl-CoA + H2O in the cytosol. MNXR103818_c, no gene assigned.
- 3(S)-hydroxy-docosa-10,13,16,19-all-cis-tetraenoyl-CoA + NADP(+) <-> H(+) + 3-oxo-docosa-10,13,16,19-all-cis-tetraenoyl-CoA + NADPH in the cytosol. MNXR103822_c, no gene assigned.
- All-cis-12,15,18,21-tetracosatetraenoyl-CoA + NADP(+) <-> H(+) + Trans,cis,cis,cis,cis-2,12,15,18,21-tetracosapentaenoyl-CoA + NADPH in the cytosol. MNXR103824_c, no gene assigned.
- 3(S)-hydroxy-tetracosa-12,15,18,21-all-cis-tetraenoyl-CoA <-> Trans,cis,cis,cis,cis-2,12,15,18,21-tetracosapentaenoyl-CoA + H2O in the cytosol. MNXR103827_c, no gene assigned.
- 3(S)-hydroxy-tetracosa-12,15,18,21-all-cis-tetraenoyl-CoA + NADP(+) <-> H(+) + 3-oxo-tetracosa-12,15,18,21-all-cis-tetraenoyl-CoA + NADPH in the cytosol. MNXR103826_c, no gene assigned.
- 3(S)-hydroxy-11-cis-eicosenoyl-CoA + NADP(+) <-> H(+) + 3-oxo-11-cis-eicosenoyl-CoA + NADPH in the cytosol. MNXR103833_c, no gene assigned.
- 3(S)-hydroxy-13cis-docosenoyl-CoA + NADP(+) <-> H(+) + 3-oxo-13cis-docosenoyl-CoA + NADPH in the cytosol. MNXR103836_c, no gene assigned.
- Cis-13-docosenoyl-CoA + NADP(+) <-> H(+) + Trans,cis-2,13-docosadienoyl-CoA + NADPH in the cytosol. MNXR103838_c, no gene assigned.
- 3(S)-hydroxy-13cis-docosenoyl-CoA <-> Trans,cis-2,13-docosadienoyl-CoA + H2O in the cytosol. MNXR103837_c, no gene assigned.
- 3(S)-hydroxy-cis-15-tetracosaenoyl-CoA + NADP(+) <-> H(+) + 3-oxo-cis-15-tetracosaenoyl-CoA + NADPH in the cytosol. MNXR103840_c, no gene assigned.
- CoA + CO2 + 3-oxo-cis-15-tetracosaenoyl-CoA <-> H(+) + Cis-13-docosenoyl-CoA + malonyl-CoA in the cytosol. MNXR103832_c, no gene assigned.
- Cis-13-docosenoyl-CoA + H2O <-> H(+) + erucic acid + CoA in the cytosol. MNXR103845_c, no gene assigned.
- (13Z)-docosenoyl-CoA + H2O <-> H(+) + erucic acid + CoA in the cytosol. MNXR111759_c, no gene assigned.
- CoA + CO2 + 3-oxo-cis-9-octadecenoyl-CoA <-> H(+) + malonyl-CoA + Hexadecenoyl-CoA (n-C16:1CoA) in the cytosol. MNXR103846_c, no gene assigned.
- 2 CoA + 4 CO2 + 2 H2O + 2 NADP(+) + Dlnlcgcoa <-> 4 H(+) + Lnlncgcoa + 2 O2 + 2 malonyl-CoA + 2 NADPH in the cytosol. MNXR105476_c, no gene assigned.
- diphosphate + AMP + Lnlncgcoa <-> CoA + ATP + (9Z,12Z,15Z)-octadecatrienoate in the cytosol. MNXR105453_c, no gene assigned.
- H(+) + CoA + (9Z,12Z,15Z)-octadecatrienoate <-> H2O + (9Z,12Z,15Z)-octadecatrienoyl-CoA in the cytosol. MNXR99138_c, no gene assigned.
- diphosphate + AMP + (9Z,12Z,15Z)-octadecatrienoyl-CoA <-> CoA + ATP + (9Z,12Z,15Z)-octadecatrienoate in the cytosol. MNXR99178_c, no gene assigned.
- (9S)-hydroperoxy-(10E,12Z,15Z)-octadecatrienoate <-> O2 + (9Z,12Z,15Z)-octadecatrienoate in the cytosol. MNXR111447_c, no gene assigned.
- (13S)-hydroperoxy-(9Z,11E,15Z)-octadecatrienoate <-> O2 + (9Z,12Z,15Z)-octadecatrienoate in the cytosol. MNXR111452_c, no gene assigned.
- (9R,10E,12Z,15Z)-9-hydroperoxyoctadeca-10,12,15-trienoate <-> O2 + (9Z,12Z,15Z)-octadecatrienoate in the cytosol. MNXR113213_c, no gene assigned.
- (8E,10S,12Z,15Z)-10-hydroperoxyoctadeca-8,12,15-trienoate <-> O2 + (9Z,12Z,15Z)-octadecatrienoate in the cytosol. MNXR113905_c, no gene assigned.
- 9(10)-EpODE + H2O + NADP(+) <-> H(+) + O2 + NADPH + (9Z,12Z,15Z)-octadecatrienoate in the cytosol. MNXR117366_c, no gene assigned.
- H(+) + O2 + NADPH + (9Z,12Z,15Z)-octadecatrienoate <-> H2O + NADP(+) + A-12(13)-EpODE in the cytosol. MNXR117367_c, no gene assigned.
- H(+) + Trans,cis-2,15-tetracosadienoyl-CoA + NADPH <-> NADP(+) + Nrvnccoa in the cytosol. MNXR103842_c, no gene assigned.
- diphosphate + AMP + Nrvnccoa <-> CoA + ATP + Nrvnc in the cytosol. MNXR99193_c, no gene assigned.
- H(+) + CoA + Nrvnc <-> H2O + Nrvnccoa in the cytosol. MNXR103843_c, no gene assigned.
- 3(S)-hydroxy-cis-9-octadecenoyl-CoA + NADP(+) <-> H(+) + 3-oxo-cis-9-octadecenoyl-CoA + NADPH in the cytosol. MNXR103847_c, no gene assigned.
- 5beta-cholestane-3alpha,7alpha,12alpha,27,27-pentaol + H2O + NADP(+) <-> H(+) + Xoltetrol + O2 + NADPH in the cytosol. MNXR103851_c, no gene assigned.
- Xoltetrol + NAD(+) <-> H(+) + NADH + 3alpha,7alpha,12alpha-trihydroxy-5beta-cholestan-27-al in the cytosol. MNXR103703_c, no gene assigned.
- 5beta-cholestane-3alpha,7alpha,12alpha,27,27-pentaol <-> H2O + 3alpha,7alpha,12alpha-trihydroxy-5beta-cholestan-27-al in the cytosol. MNXR103852_c, no gene assigned.
- H2O + NADP(+) + 3alpha,7alpha,12alpha-trihydroxy-5beta-cholestan-26-oic acid <-> O2 + NADPH + 3alpha,7alpha,12alpha-trihydroxy-5beta-cholestan-27-al in the cytosol. MNXR124731_c, no gene assigned.
- H(+) + 5-oxo-6-trans-leukotriene B4 + NADPH <-> 6-trans-leukotriene B4 + NADP(+) in the cytosol. MNXR103868_c, no gene assigned.
- H(+) + FMN + 20-hydroxy-6-trans-leukotriene B4 + H2O <-> FMNH2 + O2 + 6-trans-leukotriene B4 in the cytosol. MNXR128853_c, no gene assigned.
- 2 H(+) + 2 FMN + CO2 + (1E,2S)-2-methylbutanal oxime + 3 H2O <-> 2 FMNH2 + L-isoleucine + 2 O2 in the cytosol. MNXR126342_c, no gene assigned.
- L-valine + 2 FMNH2 + 2 O2 <-> 2 H(+) + 2 FMN + CO2 + 2-methylpropanal oxime + 3 H2O in the cytosol. MNXR126343_c, no gene assigned.
- 2 H(+) + FMN + H2O + N-hydroxy-L-isoleucine <-> FMNH2 + L-isoleucine + O2 in the cytosol. MNXR126480_c, no gene assigned.
- H(+) + FMN + H2O + N,N-dihydroxy-L-isoleucine <-> FMNH2 + N-hydroxy-L-isoleucine + O2 in the cytosol. MNXR126481_c, no gene assigned.
- L-valine + FMNH2 + O2 <-> 2 H(+) + FMN + H2O + N-hydroxy-L-valine in the cytosol. MNXR126482_c, no gene assigned.
- H(+) + FMN + H2O + N,N-dihydroxy-L-valine <-> FMNH2 + N-hydroxy-L-valine + O2 in the cytosol. MNXR126483_c, no gene assigned.
- 2 H(+) + 2 FMN + CO2 + 3 H2O + (E)-4-hydroxyphenylacetaldehyde oxime <-> 2 FMNH2 + 2 O2 + L-tyrosine in the cytosol. MNXR126544_c, no gene assigned.
- 2 H(+) + 2 FMN + CO2 + 3 H2O + (E)-5-methylthiopentanaldoxime <-> 2 FMNH2 + L-dihomomethionine + 2 O2 in the cytosol. MNXR126552_c, no gene assigned.
- 2 H(+) + 2 FMN + CO2 + 3 H2O + (E)-6-methylthiohexanaldoxime <-> 2 FMNH2 + L-trihomomethionine + 2 O2 in the cytosol. MNXR126553_c, no gene assigned.
- calciol + FMNH2 + O2 <-> H(+) + FMN + H2O + calcidiol in the cytosol. MNXR126571_c, no gene assigned.
- 2 H(+) + 2 FMN + CO2 + 3 H2O + (E)-7-methylthioheptanaldoxime <-> 2 FMNH2 + L-tetrahomomethionine + 2 O2 in the cytosol. MNXR126600_c, no gene assigned.
- 2 H(+) + 2 FMN + CO2 + 3 H2O + (E)-phenylacetaldehyde oxime <-> 2 FMNH2 + 2 O2 + L-phenylalanine in the cytosol. MNXR126604_c, no gene assigned.
- 2 H(+) + 2 FMN + CO2 + 3 H2O + (E)-8-methylthiooctanaldoxime <-> 2 FMNH2 + L-pentahomomethionine + 2 O2 in the cytosol. MNXR126608_c, no gene assigned.
- 2 H(+) + 2 FMN + CO2 + 3 H2O + (E)-9-methylthiononanaldoxime <-> 2 FMNH2 + L-hexahomomethionine + 2 O2 in the cytosol. MNXR126609_c, no gene assigned.
- H(+) + FMN + H2O + 19-hydroxytestosterone <-> FMNH2 + testosterone + O2 in the cytosol. MNXR127178_c, no gene assigned.
- H(+) + FMN + 2 H2O + 19-oxotestosterone <-> FMNH2 + 19-hydroxytestosterone + O2 in the cytosol. MNXR127179_c, no gene assigned.
- 2 H(+) + FMN + H2O + 17beta-estradiol + formate <-> FMNH2 + 19-oxotestosterone + O2 in the cytosol. MNXR127180_c, no gene assigned.
- 4 H(+) + 3 FMN + 4 H2O + 17beta-estradiol + formate <-> 3 FMNH2 + testosterone + 3 O2 in the cytosol. MNXR127181_c, no gene assigned.
- 4 H(+) + 3 FMN + 4 H2O + estrone + formate <-> 3 FMNH2 + androst-4-ene-3,17-dione + 3 O2 in the cytosol. MNXR127182_c, no gene assigned.
- H(+) + FMN + H2O + 19-hydroxyandrost-4-ene-3,17-dione <-> FMNH2 + androst-4-ene-3,17-dione + O2 in the cytosol. MNXR127183_c, no gene assigned.
- H(+) + FMN + 2 H2O + 19-oxo-androst-4-ene-3,17-dione <-> FMNH2 + O2 + 19-hydroxyandrost-4-ene-3,17-dione in the cytosol. MNXR127184_c, no gene assigned.
- 2 H(+) + FMN + H2O + estrone + formate <-> FMNH2 + 19-oxo-androst-4-ene-3,17-dione + O2 in the cytosol. MNXR127185_c, no gene assigned.
- H(+) + FMN + H2O + 11-hydroxydodecanoate <-> FMNH2 + O2 + dodecanoate in the cytosol. MNXR127465_c, no gene assigned.
- (5Z,8Z,11Z,14Z)-eicosatetraenoate + FMNH2 + O2 <-> H(+) + FMN + H2O + 20-hydroxy-(5Z,8Z,11Z,14Z)-eicosatetraenoate in the cytosol. MNXR127466_c, no gene assigned.
- (5Z,8Z,11Z,14Z)-eicosatetraenoate + FMNH2 + O2 <-> H(+) + FMN + H2O + 19-hydroxy-(5Z,8Z,11Z,14Z)-eicosatetraenoate in the cytosol. MNXR127467_c, no gene assigned.
- H(+) + FMN + H2O + (17R,18S)-epoxy-(5Z,8Z,11Z,14Z)-eicosatetraenoate <-> FMNH2 + (5Z,8Z,11Z,14Z,17Z)-eicosapentaenoate + O2 in the cytosol. MNXR127471_c, no gene assigned.
- H(+) + FMN + (17S,18R)-epoxy-(5Z,8Z,11Z,14Z)-eicosatetraenoate + H2O <-> FMNH2 + (5Z,8Z,11Z,14Z,17Z)-eicosapentaenoate + O2 in the cytosol. MNXR127472_c, no gene assigned.
- H(+) + FMN + 19-hydroxy-(5Z,8Z,11Z,14Z,17Z)-eicosapentaenoate + H2O <-> FMNH2 + (5Z,8Z,11Z,14Z,17Z)-eicosapentaenoate + O2 in the cytosol. MNXR127473_c, no gene assigned.
- H(+) + FMN + 20-hydroxy-(5Z,8Z,11Z,14Z,17Z)-eicosapentaenoate + H2O <-> FMNH2 + (5Z,8Z,11Z,14Z,17Z)-eicosapentaenoate + O2 in the cytosol. MNXR127474_c, no gene assigned.
- (5Z,8Z,11Z,14Z)-eicosatetraenoate + FMNH2 + O2 <-> H(+) + FMN + H2O + 18-hydroxy-(5Z,8Z,11Z,14Z)-eicosatetraenoate in the cytosol. MNXR127479_c, no gene assigned.
- H(+) + FMN + 22-hydroxy-(4Z,7Z,10Z,13Z,16Z,19Z)-docosahexaenoate + H2O <-> FMNH2 + O2 + (4Z,7Z,10Z,13Z,16Z,19Z)-docosahexaenoate in the cytosol. MNXR127524_c, no gene assigned.
- 2-C-methyl-D-erythritol 2,4-cyclic diphosphate + FMNH2 <-> 2 H(+) + FMN + H2O + (2E)-4-hydroxy-3-methylbut-2-enyl diphosphate in the cytosol. MNXR128052_c, no gene assigned.
- 3,17-dihydroxy-9,10-seconandrost-1,3,5(10)-triene-9-one + FMNH2 + O2 <-> H(+) + FMN + 3,4,17-trihydroxy-9,10-seconandrost-1,3,5(10)-triene-9-one + H2O in the cytosol. MNXR128428_c, no gene assigned.
- (24S)-hydroxycholesterol + FMNH2 + O2 <-> H(+) + FMN + H2O + (24S)-7alpha-dihydroxycholesterol in the cytosol. MNXR128450_c, no gene assigned.
- cholesterol + FMNH2 + O2 <-> H(+) + FMN + H2O + 4beta-hydroxycholesterol in the cytosol. MNXR128451_c, no gene assigned.
- cholesterol + FMNH2 + O2 <-> H(+) + FMN + H2O + 22R-hydroxycholesterol in the cytosol. MNXR128453_c, no gene assigned.
- cholesterol + FMNH2 + O2 <-> H(+) + FMN + H2O + (24R)-hydroxycholesterol in the cytosol. MNXR128454_c, no gene assigned.
- H(+) + FMN + H2O + 6beta,17beta-dihydroxyandrost-4-en-3-one <-> FMNH2 + testosterone + O2 in the cytosol. MNXR128481_c, no gene assigned.
- H(+) + FMN + H2O + 2-hydroxytestosterone <-> FMNH2 + testosterone + O2 in the cytosol. MNXR128482_c, no gene assigned.
- H(+) + FMN + H2O + 16beta,17beta-dihydroxyandrost-4-en-3-one <-> FMNH2 + testosterone + O2 in the cytosol. MNXR128483_c, no gene assigned.
- H(+) + FMN + H2O + 17alpha-hydroxyprogesterone <-> FMNH2 + progesterone + O2 in the cytosol. MNXR128484_c, no gene assigned.
- H(+) + FMN + H2O + (24S)-7alpha-dihydroxycholesterol <-> FMNH2 + O2 + 7alpha-hydroxycholesterol in the cytosol. MNXR128499_c, no gene assigned.
- (24S)-hydroxycholesterol + FMNH2 + O2 <-> H(+) + FMN + H2O + 24S,25-dihydroxycholesterol in the cytosol. MNXR128500_c, no gene assigned.
- (24S)-hydroxycholesterol + FMNH2 + O2 <-> H(+) + FMN + H2O + (24S,25S)-cholest-5-en-3beta,24,26-triol in the cytosol. MNXR128501_c, no gene assigned.
- H(+) + FMN + 4beta,24S-dihydroxycholesterol + H2O <-> FMNH2 + 4beta-hydroxycholesterol + O2 in the cytosol. MNXR128502_c, no gene assigned.
- H(+) + FMN + H2O + 25-hydroxyvitamin D2 <-> FMNH2 + O2 + vitamin D2 in the cytosol. MNXR128542_c, no gene assigned.
- H(+) + FMN + H2O + 1alpha,25-dihydroxyvitamin D2 <-> FMNH2 + O2 + 1alpha-hydroxyvitamin D2 in the cytosol. MNXR128543_c, no gene assigned.
- H(+) + FMN + H2O + 16alpha-hydroxyestrone <-> FMNH2 + estrone + O2 in the cytosol. MNXR128639_c, no gene assigned.
- H(+) + FMN + H2O + 6beta-hydroxy-17beta-estradiol <-> FMNH2 + 17beta-estradiol + O2 in the cytosol. MNXR128642_c, no gene assigned.
- H(+) + FMN + 15alpha-hydroxyestradiol + H2O <-> FMNH2 + 17beta-estradiol + O2 in the cytosol. MNXR128649_c, no gene assigned.
- H(+) + FMN + H2O + 4-hydroxy-17beta-estradiol <-> FMNH2 + 17beta-estradiol + O2 in the cytosol. MNXR128650_c, no gene assigned.
- H(+) + FMN + H2O + 6alpha-hydroxy-17beta-estradiol <-> FMNH2 + 17beta-estradiol + O2 in the cytosol. MNXR128651_c, no gene assigned.
- H(+) + FMN + 7alpha-hydroxy-17beta-estradiol + H2O <-> FMNH2 + 17beta-estradiol + O2 in the cytosol. MNXR128652_c, no gene assigned.
- H(+) + FMN + 6alpha-hydroxyestrone + H2O <-> FMNH2 + estrone + O2 in the cytosol. MNXR128654_c, no gene assigned.
- H(+) + FMN + 15alpha-hydroxyestrone + H2O <-> FMNH2 + estrone + O2 in the cytosol. MNXR128655_c, no gene assigned.
- H(+) + FMN + 16beta-hydroxy-17beta-estradiol + H2O <-> FMNH2 + 17beta-estradiol + O2 in the cytosol. MNXR128660_c, no gene assigned.
- H(+) + FMN + 6beta-hydroxyestrone + H2O <-> FMNH2 + estrone + O2 in the cytosol. MNXR128661_c, no gene assigned.
- lipoxin A4 + FMNH2 + O2 <-> H(+) + FMN + 20-hydroxy-lipoxin A4 + H2O in the cytosol. MNXR128846_c, no gene assigned.
- lipoxin B4 + FMNH2 + O2 <-> H(+) + FMN + 20-hydroxy-lipoxin B4 + H2O in the cytosol. MNXR128847_c, no gene assigned.
- H(+) + FMN + 8,20-dihydroxy-(5Z,9E,11Z,14Z)-eicosatetraenoate + H2O <-> FMNH2 + 8-hydroxy-(5Z,9E,11Z,14Z)-eicosatetraenoate + O2 in the cytosol. MNXR128849_c, no gene assigned.
- H(+) + FMN + 12,20-dihydroxy-(5Z,8Z,10E,14Z)-eicosatetraenoate + H2O <-> FMNH2 + 12-hydroxy-(5Z,8Z,10E,14Z)-eicosatetraenoate + O2 in the cytosol. MNXR128850_c, no gene assigned.
- 20-hydroxy-leukotriene B4 + FMNH2 + O2 <-> H(+) + FMN + 2 H2O + 20-oxo-leukotriene B4 in the cytosol. MNXR128851_c, no gene assigned.
- 2 H(+) + FMN + H2O + 20-carboxy-leukotriene B4 <-> FMNH2 + 20-oxo-leukotriene B4 + O2 in the cytosol. MNXR128852_c, no gene assigned.
- (5Z,8Z,11Z,14Z)-eicosatetraenoate + FMNH2 + O2 <-> H(+) + FMN + H2O + 18(R)-HETE in the cytosol. MNXR128864_c, no gene assigned.
- H(+) + FMN + H2O + 19-hydroxyprostaglandin H2 <-> FMNH2 + prostaglandin H2 + O2 in the cytosol. MNXR128867_c, no gene assigned.
- H(+) + FMN + 19-hydroxyprostaglandin H1 + H2O <-> FMNH2 + O2 + prostaglandin H1 in the cytosol. MNXR128869_c, no gene assigned.
- a long-chain alkane + FMNH2 + O2 <-> H(+) + FMN + a long chain fatty alcohol + H2O in the cytosol. MNXR128907_c, no gene assigned.
- H(+) + FMN + H2O + dTDP-4-dehydro-2,3,6-trideoxy-alpha-D-hexopyranose <-> FMNH2 + dTDP-4-dehydro-2,6-dideoxy-alpha-D-glucose in the cytosol. MNXR128921_c, no gene assigned.
- H(+) + calcitriol + FMN + H2O <-> FMNH2 + alfacalcidol + O2 in the cytosol. MNXR128938_c, no gene assigned.
- H(+) + FMN + 12,18-dihydroxyoctadecanoate + H2O <-> FMNH2 + O2 + 12-hydroxyoctadecanoate in the cytosol. MNXR128956_c, no gene assigned.
- H(+) + FMN + 5,20-di-HEPE + H2O <-> FMNH2 + 5-HEPE + O2 in the cytosol. MNXR128957_c, no gene assigned.
- (5Z,8Z,11Z,14Z)-eicosatetraenoate + FMNH2 + O2 <-> H(+) + FMN + H2O + (14S,15R)-epoxy-(5Z,8Z,11Z)-eicosatrienoate in the cytosol. MNXR128999_c, no gene assigned.
- (5Z,8Z,11Z,14Z)-eicosatetraenoate + FMNH2 + O2 <-> H(+) + FMN + (14R,15S)-epoxy-(5Z,8Z,11Z)-eicosatrienoate + H2O in the cytosol. MNXR129000_c, no gene assigned.
- (5Z,8Z,11Z,14Z)-eicosatetraenoate + FMNH2 + O2 <-> H(+) + FMN + (11S,12R)-epoxy-(5Z,8Z,14Z)-eicosatrienoate + H2O in the cytosol. MNXR129004_c, no gene assigned.
- (5Z,8Z,11Z,14Z)-eicosatetraenoate + FMNH2 + O2 <-> H(+) + FMN + (11R,12S)-epoxy-(5Z,8Z,14Z)-eicosatrienoate + H2O in the cytosol. MNXR129005_c, no gene assigned.
- (5Z,8Z,11Z,14Z)-eicosatetraenoate + FMNH2 + O2 <-> H(+) + FMN + (8R,9S)-epoxy-(5Z,11Z,14Z)-eicosatrienoate + H2O in the cytosol. MNXR129006_c, no gene assigned.
- (5Z,8Z,11Z,14Z)-eicosatetraenoate + FMNH2 + O2 <-> H(+) + FMN + H2O + (8S,9R)-epoxy-(5Z,11Z,14Z)-eicosatrienoate in the cytosol. MNXR129009_c, no gene assigned.